SRR9274651.asm1 (Gibbons-Lab/2021_microbiome_course_data), a genome-scale metabolic model of an organism or community that the file does not name: subsystems with one or two reactions
The model file names no subsystems; reactions are grouped by the subsystem or pathway that their identifiers have in BiGG, VMH, KEGG or MetaCyc, so a group may be only a fragment of its pathway.

- 2-Dehydropantoate <-> 3-Methyl-2-oxobutanoate + Formaldehyde in the cytosol. 2-dehydropantoate formaldehyde-lyase (3-methyl-2-oxobutanoate-forming) (EC 2.1.2.11, 4.1.2.12), no gene assigned.
Subsystem: Pantothenate and CoA biosynthesis

- Coenzyme A + 3-Oxoadipyl-CoA -> Acetyl-CoA + Succinyl-CoA in the cytosol. 3-oxoadipyl-CoA thiolase (EC 2.3.1.16, 2.3.1.174), no gene assigned.
- 4-Carboxymuconolactone + H+ -> 5-Oxo-4,5-dihydrofuran-2-acetate + CO2 in the cytosol. 4 carboxymuconolactone decarboxylase (EC 4.1.1.44), encoded by k141_12_20.
Subsystem: Benzoate degradation

- Acetate + ATP -> Acetyl adenylate + Diphosphate in the cytosol. Acetate CoA ligase AMP-forming, no gene assigned.
- Acetyl adenylate + Coenzyme A <-> Acetyl-CoA + AMP in the cytosol. Acetyl adenylate CoA ligase AMP-forming, no gene assigned.
Subsystem: Carbohydrate Metabolism

- N-Acetyl-D-glucosamine 6-phosphate <-> N-Acetyl-D-glucosamine 1-phosphate in the cytosol. Phosphoacetylglucosamine mutase (EC 5.4.2.3), encoded by k141_8_44.
Subsystem: Aminosugars metabolism

- FMN C17H19N4O9P + H2O -> Phosphate + Riboflavin C17H20N4O6 in the cytosol. Acid phosphatase (FMN) (EC 3.1.3.102, 3.1.3.2), encoded by k141_10_27 or k141_7_1.
- 2 5 Diamino 6 hydroxy 4 5 phosphoribosylamino pyrimidine + H2O + H+ -> 5-Amino-6-(5'-phosphoribosylamino)uracil + Ammonium in the cytosol. Diaminohydroxyphosphoribosylaminopyrimidine deaminase, encoded by k141_11_278.
Subsystem: Riboflavin metabolism

- O-Acetyl-L-serine + Selenide -> Acetate + Selenocysteine in the cytosol. O3-Acetyl-L-serine acetate-lyase (adding hydrogen sulfide), cytosol (EC 2.5.1.47), encoded by k141_11_189.
- Nicotinamide adenine dinucleotide phosphate - reduced + Selenocysteine -> L-Alanine + Nicotinamide adenine dinucleotide phosphate + Selenide in the cytosol. Selenocysteine lyase (nadph), encoded by k141_12_184.
Subsystem: Selenoamino acid metabolism

- DAMP + DATP <-> 2 DADP in the cytosol. Adenylate kinase (d form), encoded by k141_7_49.
- ADPglucose + H2O -> AMP + D-Glucose 1-phosphate + 2 H+ in the cytosol. ADPglucose diphosphatase (EC 3.6.1.13, 3.6.1.21, 3.6.1.9), encoded by k141_12_277.
Subsystem: Nucleotides

- O Acetyl L homoserine + Hydrogen sulfide -> Acetate + L-Homocysteine + H+ in the cytosol. O-aceytlhomoserine thiol lyase, encoded by k141_11_275 or k141_11_69.
Subsystem: Amino acid metabolism: Cysteine and Methionine metabolism

- 5-amino-1-(5-phospho-D-ribosyl)imidazole + CO2 <-> 5-amino-1-(5-phospho-D-ribosyl)imidazole-4-carboxylate + H+ in the cytosol. Phosphoribosylaminoimidazole carboxylase (EC 4.1.1.21), encoded by k141_11_161 or k141_11_162 or (k141_11_161 and k141_11_162).
Subsystem: IMP Biosynthesis

- (S)-3-Methyl-2-oxopentanoate + L-Glutamate <-> 2-Oxoglutarate + L-Isoleucine in the cytosol. Branched-chain-amino-acid transaminase, encoded by k141_12_151 or k141_1_197.
- 2-Oxoglutarate + D-Alanine <-> D-Glutamate + Pyruvate in the cytosol. D-alanine transaminase (EC 2.6.1.21), encoded by k141_1_92.
Subsystem: Stickland Reaction

- D-Glyceraldehyde + H+ + Nicotinamide adenine dinucleotide phosphate - reduced <-> Glycerol + Nicotinamide adenine dinucleotide phosphate in the cytosol. Alcohol dehydrogenase  glycerol  NADP (EC 1.1.1.2, 1.1.1.21, 1.1.1.372, 1.1.1.72), encoded by k141_10_194 or k141_11_293 or k141_12_1 or k141_1_17 or k141_7_72.
- ATP + Dihydroxyacetone -> ADP + Dihydroxyacetone phosphate + H+ in the cytosol. Dihydroxyacetone kinase (EC 2.7.1.29), encoded by k141_23_33.
Subsystem: Glycerolipid metabolism

- Acetamide + H2O -> Acetate + Ammonium in the cytosol. Amidase (EC 3.5.1.4), encoded by k141_1_70.
- Choline + Nicotinamide adenine dinucleotide -> Betaine aldehyde + H+ + Nicotinamide adenine dinucleotide - reduced in the cytosol. Choline dehydrogenase (EC 1.1.1.1), encoded by k141_11_293 or k141_7_72.
Subsystem: Other Amino Acid Metabolism

- Chorismate + Ammonium -> Anthranilate + H2O + H+ + Pyruvate in the cytosol. Anthranilate synthase 2 (EC 4.1.3.27), encoded by k141_12_104 or k141_1_160 or (k141_12_104 and k141_1_160).
Subsystem: Phenylalanine, tyrosine and tryptophan biosynthesis

- ATP + H+ + Pantetheine 4'-phosphate -> Dephospho-CoA + Diphosphate in the cytosol. ATP:pantetheine-4'-phosphate adenylyltransferase (EC 2.7.7.3), encoded by k141_1_352.
Subsystem: Cofactor and Prosthetic Group Biosynthesis, Pantothenate and CoA Biosynthesis

- L-Aspartate + H+ -> L-Alanine + CO2 in the cytosol. Aspartate 4-decarboxylase (EC 4.1.1.12), encoded by k141_10_274.
Subsystem: Alanine, aspartate and glutamate metabolism

- L-Aspartate + Nicotinamide adenine dinucleotide -> 2 H+ + Iminoaspartate + Nicotinamide adenine dinucleotide - reduced in the cytosol. L-aspartate oxidase (EC 1.4.1.21), no gene assigned.
- H+ + Nicotinate + 5-Phospho-alpha-D-ribose 1-diphosphate <-> Nicotinate D-ribonucleotide + Diphosphate in the cytosol. NAPRTase (rev) (EC 2.4.2.11), encoded by k141_1_354.
Subsystem: Nicotinate and nicotinamide metabolism

- Cellobiose + H2O -> 2 D-Glucose in the periplasm. Beta glucosidase  periplasmic, encoded by k141_10_250.
Subsystem: Cell Envelope Biosynthesis, Cellulose Metabolism

- Cellobiose + Phosphate <-> D-Glucose 1-phosphate + D-Glucose in the cytosol. Cellobiose phosphorylase (EC 2.4.1.20), encoded by k141_11_253.
Subsystem: Cellulose Metabolism

- Carbon monoxide + 2 Oxidized ferredoxin + H2O <-> CO2 + 2 Reduced ferredoxin + 2 H+ in the cytosol. MNXR26399, no gene assigned.
Subsystem: Carbon metabolism

- Copper [cytosol] + H+ [periplasm] + Potassium [periplasm] -> Copper [periplasm] + H+ [cytosol] + Potassium [cytosol]. Copper  Cu2  transport out via proton antiport  periplasm, encoded by k141_10_145.
Subsystem: Heavy Metal Tolerance

- 7,8-Dihydrofolate + H+ + Nicotinamide adenine dinucleotide - reduced -> Nicotinamide adenine dinucleotide + 5,6,7,8-Tetrahydrofolate in the cytosol. Dihydrofolate reductase (NAD+) (EC 1.5.1.3), encoded by k141_7_3.
- S Aminomethyldihydrolipoylprotein CH6NS2X + 5,6,7,8-Tetrahydrofolate -> Dihydrolipolprotein H2S2X + 5,10-Methylenetetrahydrofolate + Ammonium in the cytosol. Glycine cleavage complex (EC 2.1.2.10), encoded by k141_4_16.
Subsystem: One carbon pool by folate

- 2,5-diketo-D-gluconate + H+ + Nicotinamide adenine dinucleotide phosphate - reduced -> 2-Dehydro-D-gluconate + Nicotinamide adenine dinucleotide phosphate in the cytosol. 2 5 diketo D gluconate reductase, encoded by k141_10_194.
- D-Glucuronate + H2O + Nicotinamide adenine dinucleotide <-> D-Glucarate + 2 H+ + Nicotinamide adenine dinucleotide - reduced in the cytosol. Glucoronate dehydrogenase, no gene assigned.
Subsystem: Alternate Carbon, Ascorbate and Aldarate Metabolism

- L-Methionine <-> D-Methionine in the cytosol. Methionine racemase, no gene assigned.
Subsystem: Alternate Carbon and Nitrogen source, D Amino acids Metabolism

- Deamino-NAD+ + H2O -> AMP + 2 H+ + Nicotinate D-ribonucleotide in the cytosol. Deamino-NAD+ nucleotidohydrolase (EC 3.6.1.22, 3.6.1.9), encoded by k141_4_14.
- ATP + Deamino-NAD+ + L-Glutamine + H2O -> AMP + L-Glutamate + H+ + Nicotinamide adenine dinucleotide + Diphosphate in the cytosol. Nicotinate-mononucleotide adenylyltransferase (EC 6.3.5.1), encoded by k141_10_25.
Subsystem: NAD Metabolism

- 5,6-dihydrouracil + Nicotinamide adenine dinucleotide phosphate <-> H+ + Nicotinamide adenine dinucleotide phosphate - reduced + Uracil in the cytosol. Dihydrouracil dehydrogenase (NADP) (EC 1.3.1.2), encoded by k141_12_130 or (k141_12_130 and k141_1_179).
Subsystem: Pyrimidine catabolism

- 2,3-diketo-5-methylthio-1-phosphopentane + H2O -> 1,2-Dihydroxy-5-(methylthio)pent-1-en-3-one + Phosphate in the cytosol. Enolase-phosphatase E1 (EC 3.1.3.77), no gene assigned.
Subsystem: Methionine Salvage

- ATP + Coenzyme A + Tetradecanoate (n-C14:0) -> AMP + Diphosphate + Tetradecanoyl-CoA (n-C14:0CoA) in the cytosol. Fatty acid  CoA ligase  tetradecanoate, encoded by k141_12_114 or k141_12_119 or k141_12_173 or k141_1_28.
- (R)-3-Hydroxybutyryl-CoA + H2O -> (R)-3-Hydroxybutanoate + Coenzyme A + H+ in the cytosol. R hydroxy acyl CoA thioesterase  C40, encoded by k141_11_282.
Subsystem: Fatty Acid Degradation

- Formate + Nicotinamide adenine dinucleotide -> CO2 + Nicotinamide adenine dinucleotide - reduced in the cytosol. Formate dehydrogenase (EC 1.2.1.2), encoded by k141_7_84.
Subsystem: Methane metabolism

- Farnesyl diphosphate + Isopentenyl diphosphate -> Geranylgeranyl diphosphate + Diphosphate in the cytosol. Farnesyltranstransferase (EC 2.5.1.29), encoded by k141_10_206 or k141_10_44.
Subsystem: Cholesterol metabolism

- Glyceraldehyde 3-phosphate + Nicotinamide adenine dinucleotide + Phosphate -> 3-Phospho-D-glyceroyl phosphate + Nicotinamide adenine dinucleotide - reduced + H+ in the cytosol. Glyceraldehyde-3-phosphate dehydrogenase, encoded by k141_10_109.
- ATP + D-Ribulose -> ADP + D-Ribulose 5-phosphate + H+ in the cytosol. D-ribulokinase (reversible), no gene assigned.
Subsystem: Energy Production and Conversion

- Glutaryl-CoA mitochondria <-> Crotonoyl-CoA + CO2 + H+ in the cytosol. GCDH, no gene assigned.
Subsystem: Lysine degradation

- Beta-1,3/1,4-glucan (Barley, n=4, Glc beta1->3,4 Glc) + 3 H2O -> 4 D-Glucose in the cytosol. Glucan hydrolysis by beta-1,4- and beta-1,3 glucosidase, encoded by k141_10_244 or k141_10_250.
- Beta-1,3/1,4-glucan (Barley, n=6, Glc beta1->3,4 Glc) + 5 H2O -> 6 D-Glucose in the cytosol. Glucan hydrolysis by beta-1,4- and beta-1,3 glucosidase, encoded by k141_10_244 or k141_10_250.
Subsystem: Glucan Metabolism

- 4-Aminobutanoate [cytosol] + L-Glutamate [extracellular space] <-> 4-Aminobutanoate [extracellular space] + L-Glutamate [cytosol]. 4-aminobutyrate/glutamate antiport, encoded by k141_8_46.
Subsystem: Putative Transporters

- Mercaptopyruvate + Sulfite -> Pyruvate + Thiosulfate in the cytosol. 3-Mercaptopyruvate:Cyanide Sulfurtransferase, no gene assigned.
Subsystem: Sulfite metabolism

- Isocitrate + Nicotinamide adenine dinucleotide <-> 2-Oxoglutarate + CO2 + Nicotinamide adenine dinucleotide - reduced in the cytosol. Isocitrate dehydrogenase (NAD) (EC 1.1.1.286, 1.1.1.41), encoded by k141_8_5.
Subsystem: Citrate cycle (TCA cycle)

- Acetyl-CoA + 17 H+ + 6 Malonyl CoA + 12 Nicotinamide adenine dinucleotide phosphate - reduced -> 6 CO2 + 7 Coenzyme A + 5 H2O + 12 Nicotinamide adenine dinucleotide phosphate + Tetradecanoate (n-C14:0) in the cytosol. B-ketoacyl synthetase (n-C14:0) (EC 2.3.1.41), encoded by k141_16_50.
Subsystem: Lipids

- Acetyl-CoA + 20 H+ + 7 Malonyl CoA + 14 Nicotinamide adenine dinucleotide phosphate - reduced -> 7 CO2 + 8 Coenzyme A + 6 H2O + Hexadecanoate (n-C16:0) + 14 Nicotinamide adenine dinucleotide phosphate in the cytosol. B-ketoacyl synthetase (palmitate, n-C16:0) (EC 2.3.1.41, 2.3.1.85), encoded by k141_16_50.
Subsystem: Fatty acid elongation

- 2-Oxoglutarate + L-Lysine <-> L 2 Aminoadipate 6 semialdehyde + L-Glutamate in the cytosol. R00457, no gene assigned.
Subsystem: L-alpha-aminoadipic acid (L-AAA) biosynthesis

- H2O + Laminaribiose -> 2 D-Glucose in the cytosol. Laminaribiase, encoded by k141_10_244 or k141_10_250.
Subsystem: Laminarine Metabolism

- 2-C-methyl-D-erythritol 2,4-cyclodiphosphate + Reduced ferredoxin + H+ <-> Oxidized ferredoxin + 1-hydroxy-2-methyl-2-(E)-butenyl 4-diphosphate + H2O in the cytosol. MECDPDH4E, encoded by k141_10_209.
- 2-C-methyl-D-erythritol 2,4-cyclodiphosphate + Nicotinamide adenine dinucleotide phosphate - reduced -> 1-hydroxy-2-methyl-2-(E)-butenyl 4-diphosphate + H2O + Nicotinamide adenine dinucleotide phosphate in the cytosol. 2C-methyl-D-erythritol 2,4 cyclodiphosphate dehydratase, encoded by k141_10_209.
Subsystem: Terpenoid backbone biosynthesis

- D-Mannitol + Nicotinamide adenine dinucleotide -> D-Fructose + H+ + Nicotinamide adenine dinucleotide - reduced in the cytosol. Mannitol dehydrogenase (fructose) (EC 1.1.1.11, 1.1.1.67), no gene assigned.
- D-Mannitol + Nicotinamide adenine dinucleotide <-> H+ + D-Mannose + Nicotinamide adenine dinucleotide - reduced in the cytosol. Mannitol dehydrogenase (EC 1.1.1.255), no gene assigned.
Subsystem: Mannitol Metabolism

- 2 H+ + 5,10-Methylenetetrahydrofolate + Nicotinamide adenine dinucleotide phosphate - reduced -> 5-Methyltetrahydrofolate + Nicotinamide adenine dinucleotide phosphate in the cytosol. 5, 10 methylenetetrahydrofolate reductase NADPH (EC 1.5.1.20), encoded by k141_12_137.
Subsystem: Cofactor biosynthesis: Folate biosynthesis

- Nitrite [cytosol] <-> Nitrite [extracellular space]. Nitrite transport, extracellular, no gene assigned.
- Zinc [extracellular space] -> Zinc [cytosol]. Cation Diffusion Facilitator (Cdf) Tcdb:2.A.4.2.3, encoded by k141_12_8.
Subsystem: Channel-type facilitator

- L-Carnosine + H2O -> Beta-Alanine + L-Histidine in the cytosol. Nalpha-(beta-alanyl)-L-histidine hydrolase IR, encoded by k141_16_63.
Subsystem: beta-Alanine metabolism

- H+ + Ammonia <-> Ammonium in the cytosol. Ammomnium proton dissociation, spontaneous (no gene).
Subsystem: Other

- Nitrate [extracellular space] <-> Nitrate [cytosol]. Nitrate transport, extracellular, no gene assigned.
Subsystem: NO3 transport

- ATP + H2O -> ADP + H+ + Phosphate in the cytosol. Nucleoside-triphosphatase (ATP) (EC 3.6.1.15, 3.6.1.3, 3.6.1.5, 3.6.1.8, 3.6.3.1, 3.6.3.10, 3.6.3.11, 3.6.3.12, 3.6.3.14, 3.6.3.15, 3.6.3.16, 3.6.3.17, 3.6.3.18, 3.6.3.19, 3.6.3.2, 3.6.3.20, 3.6.3.21, 3.6.3.22, 3.6.3.23, 3.6.3.24, 3.6.3.25, 3.6.3.26, 3.6.3.27, 3.6.3.28, 3.6.3.29, 3.6.3.3, 3.6.3.30, 3.6.3.31, 3.6.3.32, 3.6.3.33, 3.6.3.34, 3.6.3.35, 3.6.3.36, 3.6.3.37, 3.6.3.38, 3.6.3.39, 3.6.3.4, 3.6.3.40, 3.6.3.41, 3.6.3.42, 3.6.3.43, 3.6.3.44, 3.6.3.46, 3.6.3.47, 3.6.3.48, 3.6.3.49, 3.6.3.5, 3.6.3.50, 3.6.3.51, 3.6.3.52, 3.6.3.53, 3.6.3.54, 3.6.3.6, 3.6.3.7, 3.6.3.8, 3.6.3.9, 3.6.4.1, 3.6.4.10, 3.6.4.11, 3.6.4.12, 3.6.4.13, 3.6.4.2, 3.6.4.3, 3.6.4.4, 3.6.4.5, 3.6.4.6, 3.6.4.7, 3.6.4.8, 3.6.4.9), encoded by k141_9_28.
- ATP + H2O -> ADP + H+ + Phosphate in the cytosol. ATP maintenance requirement (EC 3.6.1.15, 3.6.1.3, 3.6.1.5), no gene assigned.
Subsystem: Biomass and maintenance functions

- All-trans-Heptaprenyl diphosphate + Isopentenyl diphosphate -> All-trans-Octaprenyl diphosphate + Diphosphate in the cytosol. R05611, no gene assigned.
Subsystem: Ubiquinone and other terpenoid-quinone biosynthesis

- ATP [cytosol] + H2O [cytosol] + Ornithine [extracellular space] -> ADP [cytosol] + H+ [cytosol] + Ornithine [cytosol] + Phosphate [cytosol]. Ornithine transport via ABC system (EC 3.6.3.21), encoded by k141_11_171.
Subsystem: ORN transport

- 2-Oxoglutarate + Pyridoxamine 5'-phosphate -> D-Glutamate + Pyridoxal 5'-phosphate in the cytosol. P52O, no gene assigned.
Subsystem: Vitamin B6 metabolism

- Phenylacetic acid [extracellular space] <-> Phenylacetic acid [periplasm]. Phenylacetic acid transport via outer membrane porin, no gene assigned.
Subsystem: Aromatic Acid Breakdown

- ATP + Bicarbonate + Pyruvate -> ADP + H+ + Oxaloacetate + Phosphate in the cytosol. Pyruvate carboxylase (EC 6.4.1.1), encoded by k141_1_380.
- Dihydrolipoamide + Nicotinamide adenine dinucleotide -> H+ + Lipoamide + Nicotinamide adenine dinucleotide - reduced in the cytosol. Pyruvate dehydrogenase (dihydrolipoamide dehydrogenase) reversible (EC 1.8.1.4), encoded by k141_16_61.
Subsystem: TCA cycle

- H2O + O2 + Phenethylamine -> Hydrogen peroxide + Ammonium + Phenylacetaldehyde in the cytosol. Phenethylamine oxidase (EC 1.4.3.21, 1.4.3.22, 1.4.3.4, 1.4.3.6), no gene assigned.
Subsystem: Phenylalanine metabolism

- Bicarbonate + Phosphoenolpyruvate -> Oxaloacetate + Phosphate in the cytosol. Phosphoenolpyruvate carboxylase, encoded by k141_1_147.
Subsystem: Pyruvate metabolism/TCA Reactions

- D-Fructose 6-phosphate + Phosphate -> Acetyl phosphate + D-Erythrose 4-phosphate + H2O in the cytosol. Phosphoketolase (fructose-6-phosphate utilizing), encoded by k141_12_211.
Subsystem: Calvin cycle/Pentose phosphate pathway

- ATP + Bicarbonate + Propanoyl-CoA -> ADP + H+ + (S)-Methylmalonyl-CoA + Phosphate in the cytosol. Propionyl-CoA carboxylase (EC 6.4.1.3), encoded by k141_1_381 or (k141_1_380 and k141_1_381).
Subsystem: Propanoate metabolism

- 47 GDP + Polyphosphate 50 -> 47 GTP + Inorganic triphosphate in the cytosol. Polyphosphate utilization  GDP dependent, encoded by k141_1_259.
- 47 ATP + Inorganic triphosphate <-> 47 ADP + Polyphosphate 50 in the cytosol. Polyphosphate kinase  PolyP synthesis, encoded by k141_1_259.
Subsystem: Inorganic polyphosphates metabolism

- D-4'-Phosphopantothenate + ATP + L-Cysteine -> N-((R)-4-Phosphopantothenoyl)-L-cysteine + AMP + H+ + Diphosphate in the cytosol. 4'-Phosphopantothenate:L-cysteine ligase (EC 6.3.2.5), encoded by k141_11_202.
Subsystem: CoA Biosynthesis

- Alpha-D-Ribose 5-phosphate + Uracil -> H2O + Pseudouridine 5 phosphate in the cytosol. Pseudouridylate synthase, encoded by k141_10_168 or k141_11_206.
Subsystem: Translation

- H2O + Raffinose -> D-Fructose + Melibiose in the cytosol. Raffinose hydrolyzing enzyme (EC 3.2.1.26), encoded by k141_10_202.
Subsystem: Raffinose Metabolism

- H2O + Raffinose -> D-Fructose + Melibiose in the periplasm. Raffinose hydrolase (EC 3.2.1.26), encoded by k141_10_202.
Subsystem: Alternate Carbon source

- H+ + Nicotinamide adenine dinucleotide phosphate - reduced + Succinyl-CoA <-> Coenzyme A + Nicotinamide adenine dinucleotide phosphate + Succinic semialdehyde in the cytosol. Succinyl-coA reductase (NADPH) (EC 1.2.1.76), encoded by k141_7_72.
Subsystem: Oxidoreduction of electron transfer metabolites

- L-Malate [cytosol] + Succinate [extracellular space] <-> L-Malate [extracellular space] + Succinate [cytosol]. SUCMALt, no gene assigned.
Subsystem: MAL transport

- 3 H2O + Hydrogen sulfide + 3 Nicotinamide adenine dinucleotide phosphate <-> 5 H+ + 3 Nicotinamide adenine dinucleotide phosphate - reduced + Sulfite in the cytosol. Sulfite reductase  NADPH2 (EC 1.8.1.2), no gene assigned.
Subsystem: Phosphate and sulfur

- L-Cysteine + 1-deoxy-D-xylulose + L-Tyrosine -> 4-Hydroxy-benzyl alcohol + 4-Methyl-5-(2-hydroxyethyl)-thiazole + CO2 + H2O + 2 H+ + Ammonium + Pyruvate in the cytosol. THZSN, encoded by k141_1_221.
Subsystem: Thiamin Biosynthesis

- 2-Oxoglutarate + L-Tryptophan <-> L-Glutamate + Indolepyruvate in the cytosol. Tryptophan transaminase (EC 2.6.1.27), encoded by k141_10_274 or k141_12_45 or k141_1_321 or k141_1_371.
Subsystem: Tryptophan metabolism

- H2O + UDP-N-acetyl-D-glucosamine <-> N-Acetyl-D-mannosamine + H+ + UDP in the cytosol. UDP-N-acetyl-D-glucosamine 2-epimerase (Hydrolysis) (EC 3.2.1.183, 5.1.3.14, 5.1.3.7), encoded by k141_11_256.
- UDP-N-acetyl-D-glucosamine <-> UDP-N-acetyl-D-galactosamine in the cytosol. UDP-N-acetylglucosamine 4-epimerase (EC 5.1.3.2, 5.1.3.7), encoded by k141_11_305.
Subsystem: Aminosugar metabolism

- Undecaprenyl-diphospho-N-acetylmuramoyl-L-alanyl-gamma-D-glutamyl-L-lysyl-D-alanyl-D-alanine + UDP-N-acetyl-D-glucosamine -> H+ + Undecaprenyl-diphospho-N-acetylmuramoyl-(N-acetylglucosamine)-L-alanyl-gamma-D-glutamyl-L-lysyl-D-alanyl-D-alanine + UDP in the cytosol. UDP-N-acetylglucosamine-N-acetylmuramyl-(pentapeptide)pyrophosphoryl-undecaprenol N-acetylglucosamine transferase (EC 2.4.1.227), encoded by k141_10_130.
Subsystem: Peptidoglycan Metabolism

- 5-amino-1-(5-phospho-D-ribosyl)imidazole + H2O -> 4-Amino-5-hydroxymethyl-2-methylpyrimidine + Glycolaldehyde + 0.5 O2 + Phosphate in the cytosol. 4 amino 5 hydroxymethyl 2 methylpyrimidine synthetase, no gene assigned.
Subsystem: Coenzymes and prosthetic groups